One subsystem of SRR9222088.asm1 (Gibbons-Lab/2021_microbiome_course_data), a genome-scale metabolic model of an organism or community that the file does not name: 4 reactions and 3 genes.
The model file names no subsystems; reactions are grouped by the subsystem or pathway that their identifiers have in BiGG, VMH, KEGG or MetaCyc, so a group may be only a fragment of its pathway.

reaction | equation | compartment | EC | gene rule | PMID
Dihydrofolate reductase (NAD+) | 7,8-Dihydrofolate + H+ + NADH -> NAD+ + 5,6,7,8-Tetrahydrofolate | cytosol | 1.5.1.3 | k141_210_8 or k141_210_9 | -
Glycine cleavage complex | S Aminomethyldihydrolipoylprotein CH6NS2X + 5,6,7,8-Tetrahydrofolate -> Dihydrolipolprotein H2S2X + 5,10-Methylenetetrahydrofolate + Ammonium | cytosol | 2.1.2.10 | - | -
MRF | Reduced ferredoxin + 3 H+ + 5,10-Methylenetetrahydrofolate -> 5-Methyltetrahydrofolate + Oxidized ferredoxin | cytosol | - | - | -
FGFT_1 | N1-(5-Phospho-D-ribosyl)glycinamide + H2O + 5,10-Methenyltetrahydrofolate -> N2-Formyl-N1-(5-phospho-D-ribosyl)glycinamide + 2 H+ + 5,6,7,8-Tetrahydrofolate | cytosol | - | k141_47_7 | -

Genes: k141_210_8, k141_210_9, k141_47_7

Subsystem: One carbon pool by folate